Pathway: Biosynthesis of cofactors - Bdellovibrio bacteriovorus HD100
KEGG pathway bba01240
Organism: Bdellovibrio bacteriovorus HD100 (Prokaryotes > Bacteria > Bdellovibrionota > Bdellovibrio)
Projected from a reference pathway through KEGG orthologs, so not all of it need apply to this organism.
Class: Pathway map

Pyrimidine ribonucleotide biosynthesis, UMP => UDP/UTP,CDP/CTP (module M00052, complete in this genome):
Step 1: UMP <=> UDP. ATP + UMP <=> ADP + UDP (R00158, EC 2.7.4.22). Catalysed by uridylate kinase: pyrH (Bd3783).
Step 2: UDP <=> UTP. ATP + UDP <=> ADP + UTP (R00156, EC 2.7.4.6). Catalysed by nucleoside-diphosphate kinase: ndk (Bd3827).
Step 3: UTP => CTP. ATP + UTP + Ammonia <=> ADP + Orthophosphate + CTP (R00571, EC 6.3.4.2). Catalysed by CTP synthase: pyrG (Bd0808). Alternatively: ATP + UTP + L-Glutamine + H2O <=> ADP + Orthophosphate + CTP + L-Glutamate (R00573, EC 6.3.4.2). Catalysed by CTP synthase: pyrG.
Step 4: CTP <=> CDP. ATP + CDP <=> ADP + CTP (R00570, EC 2.7.4.6). Catalysed by nucleoside-diphosphate kinase: ndk.

NAD biosynthesis, aspartate => quinolinate => NAD (module M00115, complete in this genome):
Step 1: L-Aspartate => Iminoaspartate. L-Aspartate + Oxygen <=> Iminoaspartate + Hydrogen peroxide (R00481, EC 1.4.3.16). Catalysed by L-aspartate oxidase: nadB (Bd3127).
Step 2: Iminoaspartate => Quinolinate. Quinolinate + 2 H2O + Orthophosphate <=> Iminoaspartate + Glycerone phosphate (R04292, EC 2.5.1.72). Catalysed by quinolinate synthase: nadA (Bd3735).
Step 3: Quinolinate => Nicotinate D-ribonucleotide. Nicotinate D-ribonucleotide + Diphosphate + CO2 <=> Quinolinate + 5-Phospho-alpha-D-ribose 1-diphosphate (R03348, EC 2.4.2.19). Catalysed by nicotinate-nucleotide pyrophosphorylase (carboxylating): nadC (Bd2762).
Step 4: Nicotinate D-ribonucleotide => Deamino-NAD+. ATP + Nicotinate D-ribonucleotide <=> Diphosphate + Deamino-NAD+ (R03005, EC 2.7.7.18). Catalysed by nicotinate-nucleotide adenylyltransferase: Bd3846.
Step 5: Deamino-NAD+ => NAD+. ATP + Deamino-NAD+ + L-Glutamine + H2O <=> AMP + Diphosphate + NAD+ + L-Glutamate (R00257, EC 6.3.5.1). Catalysed by NAD+ synthase (glutamine-hydrolysing): nadE (Bd3836).

Coenzyme A biosynthesis, pantothenate => CoA (module M00120, complete in this genome):
Step 1: Pantothenate => D-4'-Phosphopantothenate. ATP + Pantothenate <=> ADP + D-4'-Phosphopantothenate (R03018, EC 2.7.1.33). Catalysed by type III pantothenate kinase: yacB (Bd3564).
Step 2: D-4'-Phosphopantothenate => (R)-4'-Phosphopantothenoyl-L-cysteine. CTP + D-4'-Phosphopantothenate + L-Cysteine <=> CMP + Diphosphate + (R)-4'-Phosphopantothenoyl-L-cysteine (R04231, EC 6.3.2.5). Catalysed by phosphopantothenoylcysteine decarboxylase / phosphopantothenate---cysteine ligase: dfp (Bd3562).
Step 3: (R)-4'-Phosphopantothenoyl-L-cysteine => Pantetheine 4'-phosphate. (R)-4'-Phosphopantothenoyl-L-cysteine <=> Pantetheine 4'-phosphate + CO2 (R03269, EC 4.1.1.36). Catalysed by phosphopantothenoylcysteine decarboxylase / phosphopantothenate---cysteine ligase: dfp.
Step 4: Pantetheine 4'-phosphate => Dephospho-CoA. ATP + Pantetheine 4'-phosphate <=> Diphosphate + Dephospho-CoA (R03035, EC 2.7.7.3). Catalysed by pantetheine-phosphate adenylyltransferase: ppaT (Bd0623).
Step 5: Dephospho-CoA => CoA. ATP + Dephospho-CoA <=> ADP + CoA (R00130, EC 2.7.1.24). Catalysed by dephospho-CoA kinase: coaE (Bd3147).

Adenine ribonucleotide biosynthesis, IMP => ADP,ATP (module M00049, complete in this genome):
Step 1: IMP => N6-(1,2-Dicarboxyethyl)-AMP. GTP + IMP + L-Aspartate <=> GDP + Orthophosphate + N6-(1,2-Dicarboxyethyl)-AMP (R01135, EC 6.3.4.4). Catalysed by adenylosuccinate synthase: purA (Bd1460).
Step 2: N6-(1,2-Dicarboxyethyl)-AMP => AMP. N6-(1,2-Dicarboxyethyl)-AMP <=> Fumarate + AMP (R01083, EC 4.3.2.2). Catalysed by adenylosuccinate lyase: purB (Bd1949).
Step 3: AMP => ADP. ATP + AMP <=> 2 ADP (R00127, EC 2.7.4.3). Catalysed by adenylate kinase: adk (Bd2954).
Step 4: ADP => ATP. ATP + NDP <=> ADP + Nucleoside triphosphate (R00331, EC 2.7.4.6). Catalysed by nucleoside-diphosphate kinase: ndk.

Heme biosynthesis, plants and bacteria, glutamate => heme (module M00121, partly present):
Step 1: L-Glutamate => L-Glutamyl-tRNA(Glu). tRNA(Glu) + L-Glutamate + ATP <=> L-Glutamyl-tRNA(Glu) + Diphosphate + AMP (R05578, EC 6.1.1.17, 6.1.1.24). Catalysed by glutamyl-tRNA synthetase: gltX (Bd2319).
Step 2: L-Glutamyl-tRNA(Glu) => (S)-4-Amino-5-oxopentanoate. L-Glutamyl-tRNA(Glu) + NADPH + H+ <=> (S)-4-Amino-5-oxopentanoate + tRNA(Glu) + NADP+ (R04109, EC 1.2.1.70). Catalysed by glutamyl-tRNA reductase: hemA (Bd3446).
Step 3: (S)-4-Amino-5-oxopentanoate => 5-Aminolevulinate. 5-Aminolevulinate <=> (S)-4-Amino-5-oxopentanoate (R02272, EC 5.4.3.8). Catalysed by glutamate-1-semialdehyde 2,1-aminomutase: hemL (Bd3449).
Step 4: 5-Aminolevulinate => Porphobilinogen. 2 5-Aminolevulinate <=> Porphobilinogen + 2 H2O (R00036, EC 4.2.1.24). Catalysed by porphobilinogen synthase: hemB (Bd3444).
Step 5: Porphobilinogen => Hydroxymethylbilane. 4 Porphobilinogen + H2O <=> Hydroxymethylbilane + 4 Ammonia (R00084, EC 2.5.1.61). Catalysed by hydroxymethylbilane synthase: hemC (Bd3447).
Step 6: Hydroxymethylbilane => Uroporphyrinogen III. Reaction R03165. No gene is listed for this step.
Step 7: Uroporphyrinogen III => Coproporphyrinogen III. Uroporphyrinogen III <=> Coproporphyrinogen III + 4 CO2 (R03197, EC 4.1.1.37). Catalysed by uroporphyrinogen decarboxylase: hemE (Bd3452).
Step 8: Coproporphyrinogen III => Protoporphyrinogen IX. Coproporphyrinogen III + 2 S-Adenosyl-L-methionine <=> Protoporphyrinogen IX + 2 CO2 + 2 L-Methionine + 2 5'-Deoxyadenosine (R06895, EC 1.3.98.3). Catalysed by oxygen-independent coproporphyrinogen III oxidase: hemN (Bd3454).
Step 9: Protoporphyrinogen IX => Protoporphyrin. Protoporphyrinogen IX + 3 Oxygen <=> Protoporphyrin + 3 Hydrogen peroxide (R03222, EC 1.3.3.4). Catalysed by protoporphyrinogen/coproporphyrinogen III oxidase: hemG (Bd3455). Alternatively: Protoporphyrinogen IX + 3 Quinone <=> Protoporphyrin + 3 Hydroquinone (R09489, EC 1.3.5.3). Catalysed by menaquinone-dependent protoporphyrinogen oxidase: hemG (Bd2899).
Step 10: Protoporphyrin => Heme. Protoporphyrin + Fe2+ <=> Heme + 2 H+ (R00310, EC 4.98.1.1). Catalysed by protoporphyrin/coproporphyrin ferrochelatase: hemH (Bd3456).

Riboflavin biosynthesis, plants and bacteria, GTP => riboflavin/FMN/FAD (module M00125, partly present):
Step 1: GTP => 2,5-Diamino-6-(5-phospho-D-ribosylamino)pyrimidin-4(3H)-one. GTP + 4 H2O <=> Formate + 2,5-Diamino-6-(5-phospho-D-ribosylamino)pyrimidin-4(3H)-one + 2 Orthophosphate (R00425, EC 3.5.4.25). Catalysed by 3,4-dihydroxy 2-butanone 4-phosphate synthase / GTP cyclohydrolase II: ribA (Bd3038).
Step 2: 2,5-Diamino-6-(5-phospho-D-ribosylamino)pyrimidin-4(3H)-one => 5-Amino-6-(5'-phosphoribosylamino)uracil. 2,5-Diamino-6-(5-phospho-D-ribosylamino)pyrimidin-4(3H)-one + H2O <=> 5-Amino-6-(5'-phosphoribosylamino)uracil + Ammonia (R03459, EC 3.5.4.26). Catalysed by diaminohydroxyphosphoribosylaminopyrimidine deaminase / 5-amino-6-(5-phosphoribosylamino)uracil reductase: ribD (Bd3542).
Step 3: 5-Amino-6-(5'-phosphoribosylamino)uracil => 5-Amino-6-(5'-phospho-D-ribitylamino)uracil. 5-Amino-6-(5'-phospho-D-ribitylamino)uracil + NADP+ <=> 5-Amino-6-(5'-phosphoribosylamino)uracil + NADPH + H+ (R03458, EC 1.1.1.193). Catalysed by diaminohydroxyphosphoribosylaminopyrimidine deaminase / 5-amino-6-(5-phosphoribosylamino)uracil reductase: ribD.
Step 4: 5-Amino-6-(5'-phospho-D-ribitylamino)uracil => 5-Amino-6-(1-D-ribitylamino)uracil. Reaction R07280. No gene is listed for this step.
Step 5: New starting compound: D-Ribulose 5-phosphate => L-3,4-Dihydroxybutan-2-one 4-phosphate. D-Ribulose 5-phosphate <=> L-3,4-Dihydroxybutan-2-one 4-phosphate + Formate (R07281, EC 4.1.99.12). Catalysed by 3,4-dihydroxy 2-butanone 4-phosphate synthase / GTP cyclohydrolase II: ribA.
Step 6: 5-Amino-6-(1-D-ribitylamino)uracil + L-3,4-Dihydroxybutan-2-one 4-phosphate => 6,7-Dimethyl-8-(D-ribityl)lumazine. 5-Amino-6-(1-D-ribitylamino)uracil + L-3,4-Dihydroxybutan-2-one 4-phosphate <=> 6,7-Dimethyl-8-(D-ribityl)lumazine + 2 H2O + Orthophosphate (R04457, EC 2.5.1.78). Catalysed by 6,7-dimethyl-8-ribityllumazine synthase: ribH (Bd3037).
Step 7: 6,7-Dimethyl-8-(D-ribityl)lumazine => Riboflavin. 2 6,7-Dimethyl-8-(D-ribityl)lumazine <=> Riboflavin + 5-Amino-6-(1-D-ribitylamino)uracil (R00066, EC 2.5.1.9). Catalysed by riboflavin synthase: ribB (Bd3039).
Step 8: Riboflavin => FMN. ATP + Riboflavin <=> ADP + FMN (R00549, EC 2.7.1.26). Catalysed by riboflavin kinase / FMN adenylyltransferase: ribC (Bd1507).
Step 9: FMN => FAD. ATP + FMN <=> Diphosphate + FAD (R00161, EC 2.7.7.2). Catalysed by riboflavin kinase / FMN adenylyltransferase: ribC.

Menaquinone biosynthesis, chorismate (+ polyprenyl-PP) => menaquinol (module M00116, partly present):
Step 1: Chorismate <=> Isochorismate (R01717, EC 5.4.4.2). Catalysed by menaquinone-specific isochorismate synthase: menF (Bd3485).
Step 2: Isochorismate => 2-Succinyl-5-enolpyruvyl-6-hydroxy-3-cyclohexene-1-carboxylate. Isochorismate + 2-Oxoglutarate <=> 2-Succinyl-5-enolpyruvyl-6-hydroxy-3-cyclohexene-1-carboxylate + CO2 (R08165, EC 2.2.1.9). Catalysed by 2-succinyl-5-enolpyruvyl-6-hydroxy-3-cyclohexene-1-carboxylate synthase: menD (Bd3484).
Step 3: 2-Succinyl-5-enolpyruvyl-6-hydroxy-3-cyclohexene-1-carboxylate => (1R,6R)-6-Hydroxy-2-succinylcyclohexa-2,4-diene-1-carboxylate. 2-Succinyl-5-enolpyruvyl-6-hydroxy-3-cyclohexene-1-carboxylate <=> (1R,6R)-6-Hydroxy-2-succinylcyclohexa-2,4-diene-1-carboxylate + Pyruvate (R08166, EC 4.2.99.20). Catalysed by 2-succinyl-6-hydroxy-2,4-cyclohexadiene-1-carboxylate synthase: Bd3483.
Step 4: (1R,6R)-6-Hydroxy-2-succinylcyclohexa-2,4-diene-1-carboxylate => 2-Succinylbenzoate. 2-Succinylbenzoate + H2O <=> (1R,6R)-6-Hydroxy-2-succinylcyclohexa-2,4-diene-1-carboxylate (R04031, EC 4.2.1.113). Catalysed by o-succinylbenzoate synthase: Bd0547.
Step 5: 2-Succinylbenzoate => 2-Succinylbenzoyl-CoA. ATP + 2-Succinylbenzoate + CoA <=> AMP + Diphosphate + 2-Succinylbenzoyl-CoA (R04030, EC 6.2.1.26). Catalysed by o-succinylbenzoate---CoA ligase: menE (Bd0548).
Step 6: 2-Succinylbenzoyl-CoA => 1,4-Dihydroxy-2-naphthoyl-CoA. 2-Succinylbenzoyl-CoA <=> 1,4-Dihydroxy-2-naphthoyl-CoA + H2O (R07263, EC 4.1.3.36). Catalysed by naphthoate synthase: menB (Bd3492).
Step 7: 1,4-Dihydroxy-2-naphthoyl-CoA => 1,4-Dihydroxy-2-naphthoate. Reaction R07262. No gene is listed for this step.
Step 8: 1,4-Dihydroxy-2-naphthoate + all-trans-Polyprenyl diphosphate => Demethylmenaquinol. all-trans-Polyprenyl diphosphate + 1,4-Dihydroxy-2-naphthoate <=> Demethylmenaquinol + Diphosphate + CO2 (R10757, EC 2.5.1.74). Catalysed by 1,4-dihydroxy-2-naphthoate polyprenyltransferase: menA (Bd0546), menA (Bd0558).
Step 9: Demethylmenaquinol => Menaquinol. Demethylmenaquinol + S-Adenosyl-L-methionine <=> Menaquinol + S-Adenosyl-L-homocysteine (R09736, EC 2.1.1.163). Catalysed by demethylmenaquinone methyltransferase / 2-methoxy-6-polyprenyl-1,4-benzoquinol methylase: ubiE (Bd3487).

Heme biosynthesis, bacteria, glutamyl-tRNA => coproporphyrin III => heme (module M00926, partly present):
Step 1: L-Glutamyl-tRNA(Glu) => (S)-4-Amino-5-oxopentanoate. Reaction R04109 (hemA), as in step 2 of module M00121.
Step 2: (S)-4-Amino-5-oxopentanoate => 5-Aminolevulinate. Reaction R02272 (hemL), as in step 3 of module M00121.
Step 3: 5-Aminolevulinate => Porphobilinogen. Reaction R00036 (hemB), as in step 4 of module M00121.
Step 4: Porphobilinogen => Hydroxymethylbilane. Reaction R00084 (hemC), as in step 5 of module M00121.
Step 5: Hydroxymethylbilane => Uroporphyrinogen III. Reaction R03165. No gene is listed for this step.
Step 6: Uroporphyrinogen III => Coproporphyrinogen III. Reaction R03197 (hemE), as in step 7 of module M00121.
Step 7: Coproporphyrinogen III => Coproporphyrin III. Coproporphyrinogen III + 3 Oxygen <=> Coproporphyrin III + 3 Hydrogen peroxide (R04178, EC 1.3.3.15). Catalysed by protoporphyrinogen/coproporphyrinogen III oxidase: hemG.
Step 8: Coproporphyrin III => Fe-coproporphyrin III. Fe-coproporphyrin III + 2 H+ <=> Coproporphyrin III + Fe2+ (R11329, EC 4.99.1.9). Catalysed by protoporphyrin/coproporphyrin ferrochelatase: hemH.
Step 9: Fe-coproporphyrin III => Heme. Reaction R11522. No gene is listed for this step.

De novo pyrimidine biosynthesis, glutamine (+ PRPP) => UMP (module M00051, partly present):
Step 1: L-Glutamine => Carbamoyl phosphate. 2 ATP + L-Glutamine + HCO3- + H2O <=> 2 ADP + Orthophosphate + L-Glutamate + Carbamoyl phosphate (R00575, EC 6.3.5.5). Catalysed by carbamoyl-phosphate synthase large subunit: carB (Bd0858); carbamoyl-phosphate synthase small subunit: carA (Bd0856).
Step 2: Carbamoyl phosphate => N-Carbamoyl-L-aspartate. Carbamoyl phosphate + L-Aspartate <=> Orthophosphate + N-Carbamoyl-L-aspartate (R01397, EC 2.1.3.2). Catalysed by aspartate carbamoyltransferase catalytic subunit: pyrB (Bd0855).
Step 3: N-Carbamoyl-L-aspartate => (S)-Dihydroorotate. (S)-Dihydroorotate + H2O <=> N-Carbamoyl-L-aspartate (R01993, EC 3.5.2.3). Catalysed by dihydroorotase: pyrC (Bd2688).
Step 4: (S)-Dihydroorotate => Orotate. (S)-Dihydroorotate + Quinone <=> Orotate + Hydroquinone (R01868, EC 1.3.5.2). Catalysed by dihydroorotate dehydrogenase: pyrD (Bd0715).
Step 5: Orotate + 5-Phospho-alpha-D-ribose 1-diphosphate => Orotidine 5'-phosphate. Orotidine 5'-phosphate + Diphosphate <=> Orotate + 5-Phospho-alpha-D-ribose 1-diphosphate (R01870, EC 2.4.2.10). Catalysed by orotate phosphoribosyltransferase: pyrE (Bd0979).
Step 6: Orotidine 5'-phosphate => UMP. Orotidine 5'-phosphate <=> UMP + CO2 (R00965, EC 4.1.1.23). Catalysed by orotidine-5'-phosphate decarboxylase: pyrF (Bd2996).

Pantothenate biosynthesis, valine/L-aspartate => pantothenate (module M00119, partly present):
Step 1: L-Valine <=> 3-Methyl-2-oxobutanoic acid. L-Valine + 2-Oxoglutarate <=> 3-Methyl-2-oxobutanoic acid + L-Glutamate (R01214, EC 2.6.1.42). Catalysed by branched-chain amino acid aminotransferase: ilvE (Bd1131).
Step 2: 3-Methyl-2-oxobutanoic acid => 2-Dehydropantoate. 5,10-Methylenetetrahydrofolate + 3-Methyl-2-oxobutanoic acid + H2O <=> Tetrahydrofolate + 2-Dehydropantoate (R01226, EC 2.1.2.11). Catalysed by 3-methyl-2-oxobutanoate hydroxymethyltransferase: panB (Bd3560).
Step 3: 2-Dehydropantoate => (R)-Pantoate. Reaction R02472. No gene is listed for this step.
Step 4: New starting compound: L-Aspartate => beta-Alanine. L-Aspartate <=> beta-Alanine + CO2 (R00489, EC 4.1.1.11). Catalysed by aspartate 1-decarboxylase: panD (Bd3565).
Step 5: (R)-Pantoate + beta-Alanine => Pantothenate. ATP + (R)-Pantoate + beta-Alanine <=> AMP + Diphosphate + Pantothenate (R02473, EC 6.3.2.1). Catalysed by pantoate--beta-alanine ligase: panC (Bd3561).

Pyridoxal phosphate biosynthesis, erythrose-4P => pyridoxal-P (module M00124, partly present):
Step 1: D-Erythrose 4-phosphate <=> 4-Phospho-D-erythronate. Reaction R01825. No gene is listed for this step.
Step 2: 4-Phospho-D-erythronate <=> 2-Oxo-3-hydroxy-4-phosphobutanoate. Reaction R04210. No gene is listed for this step.
Step 3: 2-Oxo-3-hydroxy-4-phosphobutanoate <=> O-Phospho-4-hydroxy-L-threonine. Reaction R05085. No gene is listed for this step.
Step 4: O-Phospho-4-hydroxy-L-threonine => 2-Amino-3-oxo-4-phosphonooxybutyrate. O-Phospho-4-hydroxy-L-threonine + NAD+ <=> 2-Amino-3-oxo-4-phosphonooxybutyrate + NADH + H+ (R05681, EC 1.1.1.262). Catalysed by 4-hydroxythreonine-4-phosphate dehydrogenase: pdxA (Bd0015).
Step 5: 2-Amino-3-oxo-4-phosphonooxybutyrate => 3-Amino-2-oxopropyl phosphate. 2-Amino-3-oxo-4-phosphonooxybutyrate <=> 3-Amino-2-oxopropyl phosphate + CO2 (R07406, EC 1.1.1.262). Catalysed by 4-hydroxythreonine-4-phosphate dehydrogenase: pdxA.
Step 6: 3-Amino-2-oxopropyl phosphate => Pyridoxine phosphate. 3-Amino-2-oxopropyl phosphate + 1-Deoxy-D-xylulose 5-phosphate <=> Pyridoxine phosphate + Orthophosphate + 2 H2O (R05838, EC 2.6.99.2). Catalysed by pyridoxine 5-phosphate synthase: pdxJ (Bd1932).
Step 7: Pyridoxine phosphate => Pyridoxal phosphate. Pyridoxine phosphate + Oxygen <=> Hydrogen peroxide + Pyridoxal phosphate (R00278, EC 1.4.3.5). Catalysed by pyridoxamine 5'-phosphate oxidase: pdxH (Bd2568).

C1-unit interconversion, prokaryotes (module M00140, partly present):
Step 1: Tetrahydrofolate => 5,10-Methylenetetrahydrofolate. 5,10-Methylenetetrahydrofolate + Glycine + H2O <=> Tetrahydrofolate + L-Serine (R00945, EC 2.1.2.1). Catalysed by glycine hydroxymethyltransferase: glyA (Bd2007).
Step 2: 5,10-Methylenetetrahydrofolate <=> 5,10-Methenyltetrahydrofolate. 5,10-Methylenetetrahydrofolate + NADP+ <=> 5,10-Methenyltetrahydrofolate + NADPH (R01220, EC 1.5.1.5). Catalysed by methylenetetrahydrofolate dehydrogenase (NADP+) / methenyltetrahydrofolate cyclohydrolase: folD (Bd3295).
Step 3: 5,10-Methenyltetrahydrofolate <=> 10-Formyltetrahydrofolate. 5,10-Methenyltetrahydrofolate + H2O <=> 10-Formyltetrahydrofolate + H+ (R01655, EC 3.5.4.9). Catalysed by methylenetetrahydrofolate dehydrogenase (NADP+) / methenyltetrahydrofolate cyclohydrolase: folD.
Step 4: 10-Formyltetrahydrofolate => Tetrahydrofolate. Reaction R00943. No gene is listed for this step.

Lipoic acid biosynthesis, plants and bacteria, octanoyl-ACP => dihydrolipoyl-E2/H (module M00881, partly present):
Step 1: Octanoyl-[acp] => [Lipoyl-carrier protein E2]-N6-octanoyl-L-lysine. Octanoyl-[acp] + Lipoyl-carrier protein E2 <=> [Lipoyl-carrier protein E2]-N6-octanoyl-L-lysine + Acyl-carrier protein (R12427, EC 2.3.1.181). Catalysed by lipoyl(octanoyl) transferase: lipB (Bd0766).
Step 2: [Lipoyl-carrier protein E2]-N6-octanoyl-L-lysine => Enzyme N6-(dihydrolipoyl)lysine. Reaction R12423. No gene is listed for this step.
Step 3: From the substrate of step 1: Octanoyl-[acp] => [Glycine cleavage system H]-N6-octanoyl-L-lysine. Octanoyl-[acp] + Glycine cleavage system H <=> [Glycine cleavage system H]-N6-octanoyl-L-lysine + Acyl-carrier protein (R12428, EC 2.3.1.181). Catalysed by lipoyl(octanoyl) transferase: lipB.
Step 4: [Glycine cleavage system H]-N6-octanoyl-L-lysine => Dihydrolipoylprotein. Reaction R12424. No gene is listed for this step.

Further reactions:
Malonyl-[acp] methyl ester => 3-Ketoglutaryl-[acp] methyl ester. Malonyl-[acp] methyl ester + Malonyl-[acyl-carrier protein] <=> 3-Ketoglutaryl-[acp] methyl ester + CO2 + Acyl-carrier protein (R10115, EC 2.3.1.179). Catalysed by 3-oxoacyl-[acyl-carrier-protein] synthase II: fabF (Bd2010).
3-Ketoglutaryl-[acp] methyl ester => 3-Hydroxyglutaryl-[acp] methyl ester. 3-Ketoglutaryl-[acp] methyl ester + NADPH + H+ <=> 3-Hydroxyglutaryl-[acp] methyl ester + NADP+ (R10116, EC 1.1.1.100). Catalysed by 3-oxoacyl-[acyl-carrier protein] reductase: fabG (Bd0281), Bd0506, fabG (Bd2012).
Glutaryl-[acp] methyl ester => 3-Ketopimeloyl-[acp] methyl ester. Glutaryl-[acp] methyl ester + Malonyl-[acyl-carrier protein] <=> 3-Ketopimeloyl-[acp] methyl ester + CO2 + Acyl-carrier protein (R10119, EC 2.3.1.179). Catalysed by 3-oxoacyl-[acyl-carrier-protein] synthase II: fabF.
3-Ketopimeloyl-[acp] methyl ester => 3-Hydroxypimeloyl-[acp] methyl ester. 3-Ketopimeloyl-[acp] methyl ester + NADPH + H+ <=> 3-Hydroxypimeloyl-[acp] methyl ester + NADP+ (R10120, EC 1.1.1.100). Catalysed by 3-oxoacyl-[acyl-carrier protein] reductase: fabG, Bd0506.
Thiamin monophosphate => Thiamin diphosphate. ATP + Thiamin monophosphate <=> ADP + Thiamin diphosphate (R00617, EC 2.7.4.16). Catalysed by thiamine-monophosphate kinase: thiL (Bd1008).
2-Polyprenyl-6-hydroxyphenol => 2-Polyprenyl-6-methoxyphenol. 2-Polyprenyl-6-hydroxyphenol + S-Adenosyl-L-methionine <=> 2-Polyprenyl-6-methoxyphenol + S-Adenosyl-L-homocysteine (R08769, EC 2.1.1.222). Catalysed by 2-polyprenyl-6-hydroxyphenyl methylase / 3-demethylubiquinone-9 3-methyltransferase: ubiG (Bd3625).
2-Methoxy-6-all-trans-polyprenyl-1,4-benzoquinol => 5-Methoxy-2-methyl-3-(all-trans-polyprenyl)benzene-1,4-diol. S-Adenosyl-L-methionine + 2-Methoxy-6-all-trans-polyprenyl-1,4-benzoquinol <=> S-Adenosyl-L-homocysteine + 5-Methoxy-2-methyl-3-(all-trans-polyprenyl)benzene-1,4-diol (R09737, EC 2.1.1.201). Catalysed by demethylmenaquinone methyltransferase / 2-methoxy-6-polyprenyl-1,4-benzoquinol methylase: ubiE.
3-Demethylubiquinol => Ubiquinol. S-Adenosyl-L-methionine + 3-Demethylubiquinol <=> S-Adenosyl-L-homocysteine + Ubiquinol (R12657, EC 2.1.1.64). Catalysed by 2-polyprenyl-6-hydroxyphenyl methylase / 3-demethylubiquinone-9 3-methyltransferase: ubiG.
Cob(II)yrinate a,c diamide => Adenosyl cobyrinate a,c diamide. 2 ATP + 2 Cob(II)yrinate a,c diamide + [Reduced NADPH---hemoprotein reductase] <=> 2 Triphosphate + 2 Adenosyl cobyrinate a,c diamide + [Oxidized NADPH---hemoprotein reductase] (R12184, EC 2.5.1.17). Catalysed by cob(I)alamin adenosyltransferase: Bd1602.
L-Tryptophan => L-Formylkynurenine. L-Tryptophan + Oxygen <=> L-Formylkynurenine (R00678, EC 1.13.11.11). Catalysed by tryptophan 2,3-dioxygenase: Bd1810.
D-Mannose 1-phosphate => GDP-mannose. GTP + D-Mannose 1-phosphate <=> Diphosphate + GDP-mannose (R00885, EC 2.7.7.13). Catalysed by mannose-1-phosphate guanylyltransferase: Bd0153.
Dihydrofolate <=> Tetrahydrofolate. Tetrahydrofolate + NAD+ <=> Dihydrofolate + NADH + H+ (R00936, EC 1.5.1.3). Catalysed by dihydrofolate reductase: folA (Bd3231).
Dihydrofolate <=> Tetrahydrofolate. Tetrahydrofolate + NADP+ <=> Dihydrofolate + NADPH + H+ (R00939, EC 1.5.1.3). Catalysed by dihydrofolate reductase: folA.
D-Glucose 1-phosphate => UDP-glucose. UTP + D-Glucose 1-phosphate <=> Diphosphate + UDP-glucose (R00289, EC 2.7.7.9). Catalysed by UTP--glucose-1-phosphate uridylyltransferase: galF (Bd3773).
Thiamin monophosphate => Thiamine. Thiamin monophosphate + H2O <=> Thiamine + Orthophosphate (R02135, EC 3.1.3.1). Catalysed by alkaline phosphatase: ybaA (Bd3653).
3-Aminopropanal => beta-Alanine. 3-Aminopropanal + NAD+ + H2O <=> beta-Alanine + NADH + H+ (R00904, EC 1.2.1.3). Catalysed by aldehyde dehydrogenase (NAD+): aldH (Bd2266).
L-Glutamate => gamma-L-Glutamyl-L-cysteine. ATP + L-Glutamate + L-Cysteine <=> ADP + Orthophosphate + gamma-L-Glutamyl-L-cysteine (R00894, EC 6.3.2.2). Catalysed by glutamate---cysteine ligase: gshA (Bd3760).
7,8-Dihydroneopterin 3'-triphosphate => 7,8-Dihydroneopterin. 7,8-Dihydroneopterin 3'-triphosphate + 3 H2O <=> 7,8-Dihydroneopterin + 3 Orthophosphate (R04620, EC 3.1.3.1). Catalysed by alkaline phosphatase: ybaA; alkaline phosphatase D: Bd2384, phoD (Bd2513), Bd3539.
4-Amino-4-deoxychorismate => 4-Aminobenzoate. 4-Amino-4-deoxychorismate <=> 4-Aminobenzoate + Pyruvate (R05553, EC 4.1.3.38). Catalysed by 4-amino-4-deoxychorismate lyase: ilvE (Bd1736).
Phylloquinone => Phylloquinol. Phylloquinone + NADH + H+ <=> Phylloquinol + NAD+ (R03816, EC 1.6.5.2). Catalysed by NAD(P)H dehydrogenase (quinone): Bd3715; NAD(P)H dehydrogenase (quinone): ytfG (Bd2906).
Heme => Heme O. Heme + H2O + trans,trans-Farnesyl diphosphate <=> Heme O + Diphosphate (R07411, EC 2.5.1.141). Catalysed by heme o synthase: ctaB (Bd0290).
Heme O => Heme A. Heme O + H2O + 2 Acceptor <=> Heme A + 2 Reduced acceptor (R07412, EC 1.17.99.9). Catalysed by heme a synthase: ctaA (Bd2217).
GTP => 7,8-Dihydroneopterin 3'-triphosphate. GTP + H2O <=> 7,8-Dihydroneopterin 3'-triphosphate + Formate (R00424, EC 3.5.4.16). Catalysed by GTP cyclohydrolase IA: folE (Bd2522); GTP cyclohydrolase IB: Bd2446.
7,8-Dihydroneopterin 3'-triphosphate => 6-Pyruvoyltetrahydropterin. 7,8-Dihydroneopterin 3'-triphosphate <=> 6-Pyruvoyltetrahydropterin + Triphosphate (R04286, EC 4.2.3.12). Catalysed by 6-pyruvoyltetrahydropterin/6-carboxytetrahydropterin synthase: ygcM (Bd1863), Bd1864, Pts (Bd1968).
Menaquinone => Menaquinol. Menaquinone + H+ + NADH <=> Menaquinol + NAD+ (R02964, EC 1.6.5.2). Catalysed by NAD(P)H dehydrogenase (quinone): Bd3715; NAD(P)H dehydrogenase (quinone): ytfG.
NAD+ => NADP+. ATP + NAD+ <=> ADP + NADP+ (R00104, EC 2.7.1.23). Catalysed by NAD+ kinase: ppnK (Bd3172).
Dihydrofolate <=> Folate. Dihydrofolate + NAD+ <=> Folate + NADH + H+ (R02235, EC 1.5.1.3). Catalysed by dihydrofolate reductase: folA.
Folate => Tetrahydrofolate. Tetrahydrofolate + 2 NAD+ <=> Folate + 2 NADH + 2 H+ (R00937, EC 1.5.1.3). Catalysed by dihydrofolate reductase: folA.
Folate => Tetrahydrofolate. Tetrahydrofolate + 2 NADP+ <=> Folate + 2 NADPH + 2 H+ (R00940, EC 1.5.1.3). Catalysed by dihydrofolate reductase: folA.
Dihydrofolate <=> Folate. Dihydrofolate + NADP+ <=> Folate + NADPH + H+ (R02236, EC 1.5.1.3). Catalysed by dihydrofolate reductase: folA.
Enzyme N6-(dihydrolipoyl)lysine <=> Enzyme N6-(lipoyl)lysine. Enzyme N6-(dihydrolipoyl)lysine + NAD+ <=> Enzyme N6-(lipoyl)lysine + NADH + H+ (R07618, EC 1.8.1.4). Catalysed by dihydrolipoyl dehydrogenase: pdhD (Bd0778), lpdA (Bd2731).
L-Methionine => S-Adenosyl-L-methionine. Orthophosphate + Diphosphate + S-Adenosyl-L-methionine <=> ATP + L-Methionine + H2O (R00177, EC 2.5.1.6). Catalysed by S-adenosylmethionine synthetase: metK (Bd0850).
Cob(I)alamin => Cobamide coenzyme. ATP + Cob(I)alamin <=> Triphosphate + Cobamide coenzyme (R01492, EC 2.5.1.17). Catalysed by cob(I)alamin adenosyltransferase: Bd1602.
3-(4-Hydroxyphenyl)pyruvate => Homogentisate. 3-(4-Hydroxyphenyl)pyruvate + Oxygen <=> Homogentisate + CO2 (R02521, EC 1.13.11.27). Catalysed by 4-hydroxyphenylpyruvate dioxygenase: Bd3543.
L-Cysteine => [Enzyme]-S-sulfanylcysteine. [Enzyme]-cysteine + L-Cysteine <=> [Enzyme]-S-sulfanylcysteine + L-Alanine (R07460, EC 2.8.1.7). Catalysed by cysteine desulfurase: spl1 (Bd1194), sufS (Bd1938).
Octanoic acid => [Lipoyl-carrier protein E2]-N6-octanoyl-L-lysine. ATP + Octanoic acid + Lipoyl-carrier protein E2 <=> [Lipoyl-carrier protein E2]-N6-octanoyl-L-lysine + AMP + Diphosphate (R12429, EC 6.3.1.20). Catalysed by lipoate---protein ligase: lplA (Bd2507).
7,8-Dihydrobiopterin => Tetrahydrobiopterin. Tetrahydrobiopterin + NADP+ <=> 7,8-Dihydrobiopterin + NADPH + H+ (R11765, EC 1.5.1.3). Catalysed by dihydrofolate reductase: folA.

Modules complete in this genome:
Adenine ribonucleotide biosynthesis, IMP => ADP,ATP (M00049)
Pyrimidine ribonucleotide biosynthesis, UMP => UDP/UTP,CDP/CTP (M00052)
NAD biosynthesis, aspartate => quinolinate => NAD (M00115)
Coenzyme A biosynthesis, pantothenate => CoA (M00120)
